One subsystem of W290_S156.asm1 (Gibbons-Lab/2023_cdiff_venturelli), a genome-scale metabolic model of an organism or community that the file does not name: 3 reactions.
The model file names no subsystems; reactions are grouped by the subsystem or pathway that their identifiers have in BiGG, VMH, KEGG or MetaCyc, so a group may be only a fragment of its pathway.

- Reduced FMN + O2 + Taurine => Aminoacetaldehyde + FMN C17H19N4O9P + H2O + H+ + Sulfite in the cytosol. FMNH2 dependent monooxygenase, no gene assigned.
- Aminoacetaldehyde + H2O + NAD+ <=> Glycine + 2 H+ + NADH in the cytosol. Aminoacetaldehyde oxidation, no gene assigned.
- Oxidized glutathione + Hydrogen sulfide + Sulfite => 2 Reduced glutathione + Thiosulfate in the cytosol. Thiosulfate Reductase (EC 2.8.1.3), no gene assigned.

Subsystem: Sulfur metabolism